Pathway: Galactose metabolism - Neisseria meningitidis WUE 2594 (serogroup A)
KEGG pathway nmw00052
Organism: Neisseria meningitidis WUE 2594 (serogroup A) (Prokaryotes > Bacteria > Betaproteobacteria > Neisseria)
Derived from the reference map by orthology, which does not show that the pathway is active here.
Class: Metabolism > Carbohydrate metabolism

Galactose degradation, Leloir pathway, galactose => alpha-D-glucose-1P (module M00632, partly present)
Step 1: D-Galactose <=> alpha-D-Galactose (R10619, EC 5.1.3.3). Catalysed by aldose 1-epimerase: galM (NMAA_1539).
Step 2: alpha-D-Galactose => alpha-D-Galactose 1-phosphate. Reaction R01092. No gene is listed for this step.
Step 3: alpha-D-Galactose 1-phosphate + UDP-glucose <=> UDP-alpha-D-galactose + D-Glucose 1-phosphate. Reaction R00955. No gene is listed for this step.
Step 4: UDP-alpha-D-galactose <=> UDP-glucose. UDP-glucose <=> UDP-alpha-D-galactose (R00291, EC 5.1.3.2). Catalysed by UDP-glucose 4-epimerase: galE (NMAA_1895).

Further reactions
  alpha-D-Glucose <=> alpha-D-Glucose 6-phosphate. ATP + alpha-D-Glucose <=> ADP + alpha-D-Glucose 6-phosphate (R01786, EC 2.7.1.2). Catalysed by glucokinase: glk (NMAA_1116).
  D-Glucose 1-phosphate <=> UDP-glucose. UTP + D-Glucose 1-phosphate <=> Diphosphate + UDP-glucose (R00289, EC 2.7.7.9). Catalysed by UTP--glucose-1-phosphate uridylyltransferase: galU (NMAA_0486).
  D-Glucose 1-phosphate <=> alpha-D-Glucose 6-phosphate (R00959, EC 5.4.2.2). Catalysed by phosphomannomutase / phosphoglucomutase: pgm (NMAA_0620).

Compounds on the reference map, across all species
UDP-glucose; D-Glucose; UDP-alpha-D-galactose; D-Fructose 6-phosphate; Sucrose; D-Fructose; D-Glucose 1-phosphate; Glycerone phosphate; Glycerol; D-Glyceraldehyde 3-phosphate; D-Galactose; myo-Inositol; D-Mannose; Lactose; alpha-D-Glucose; alpha-D-Galactose 1-phosphate; Raffinose; D-Glyceraldehyde; alpha-D-Glucose 6-phosphate; D-Sorbitol; D-Tagatose; D-Galactonate; alpha-D-Galactose; D-Tagatose 6-phosphate; D-Galactose 6-phosphate; N-Acetyl-D-galactosamine; 2-Dehydro-3-deoxy-D-galactonate; alpha-D-Galactosyl-(1->3)-1D-myo-inositol; 2-Dehydro-3-deoxy-6-phospho-D-galactonate; Stachyose; Galactitol; D-Galactosamine; D-Galactono-1,5-lactone; D-Galactono-1,4-lactone; UDP-alpha-D-galactofuranose; D-Tagatose 1,6-bisphosphate; Lactose 6'-phosphate; Melibiitol; Epimelibiose; 3-beta-D-Galactosyl-sn-glycerol; Melibiose; D-Gal alpha 1->6D-Gal alpha 1->6D-Glucose; Galactan; Galactitol 1-phosphate; N-Acetyl-D-galactosamine 6-phosphate; D-Galactosamine 6-phosphate

Related pathways
  Glycolysis / Gluconeogenesis; Pentose phosphate pathway; Pentose and glucuronate interconversions; Fructose and mannose metabolism; Amino sugar and nucleotide sugar metabolism
